Glycolysis / Gluconeogenesis in Clostridium sp. CAG:43
Subsystem of 1262805.0 (lanl/friendlyNets), a genome-scale metabolic model of Clostridium sp. CAG:43. It holds 10 reactions and 14 genes.
The model file names no subsystems; reactions are grouped by the subsystem or pathway that their identifiers have in BiGG, VMH, KEGG or MetaCyc, so a group may be only a fragment of its pathway.

reaction | equation | compartment | EC | gene rule | PMID
ATP:oxaloacetate carboxy-lyase (transphosphorylating;phosphoenolpyruvate-forming) | Oxaloacetate + ATP -> CO2 + Phosphoenolpyruvate + ADP | cytosol | 4.1.1.49 | CDD56500.1 | -
2-phospho-D-glycerate hydro-lyase (phosphoenolpyruvate-forming) | 2-Phospho-D-glycerate <-> H2O + Phosphoenolpyruvate | cytosol | 4.2.1.11 | CDD56281.1 | -
D-Glyceraldehyde-3-phosphate:NAD+ oxidoreductase(phosphorylating) | NAD + Phosphate + Glyceraldehyde3-phosphate <-> 1,3-Bisphospho-D-glycerate + NADH + H+ | cytosol | 1.2.1.12, 1.2.1.59 | CDD55246.1 | -
beta-D-Glucose 6-phosphate ketol-isomerase | beta-D-Glucose 6-phosphate <-> D-fructose-6-phosphate | cytosol | 5.3.1.9 | CDD57148.1 | -
(S)-Lactate:NAD+ oxidoreductase | NAD + L-Lactate <-> NADH + Pyruvate + H+ | cytosol | 1.1.1.27 | CDD57072.1 or CDD56976.1 or CDD56895.1 | -
ATP:pyruvate 2-O-phosphotransferase | ATP + Pyruvate -> ADP + Phosphoenolpyruvate + H+ | cytosol | 2.7.1.40 | CDD55887.1 | -
pyruvate:thiamin diphosphate acetaldehydetransferase (decarboxylating) | Pyruvate + TPP + H+ -> 2-Hydroxyethyl-ThPP + CO2 | cytosol | 1.2.4.1, 2.2.1.6, 4.1.1.1 | CDD59013.1 and CDD56683.1 | -
D-glyceraldehyde-3-phosphate aldose-ketose-isomerase | Glyceraldehyde3-phosphate <-> Glycerone-phosphate | cytosol | 5.3.1.1 | CDD54915.1 | -
2-Phospho-D-glycerate 2,3-phosphomutase | 2-Phospho-D-glycerate <-> 3-Phosphoglycerate | cytosol | 5.4.2.1, 5.4.2.11, 5.4.2.12 | CDD54914.1 or CDD54677.1 | -
D-glucose 1-epimerase | D-Glucose <-> beta-D-Glucose | cytosol | 5.1.3.3 | CDD60059.1 | -